A KEGG organism pathway
Organism: Cellvibrio sp. KY-GH-1 (Prokaryotes > Bacteria > other Gammaproteobacteria > Cellvibrio)
Projected from a reference pathway through KEGG orthologs, so not all of it need apply to this organism.

[Reactions]
- L-Tyrosine <=> 3-(4-Hydroxyphenyl)pyruvate. L-Tyrosine + 2-Oxoglutarate <=> 3-(4-Hydroxyphenyl)pyruvate + L-Glutamate (R00734, EC 2.6.1.1, 2.6.1.9). Catalysed by aspartate aminotransferase: D0C16_10460; histidinol-phosphate aminotransferase: D0C16_22070.

Name of this pathway: Novobiocin biosynthesis - Cellvibrio sp. KY-GH-1
KEGG pathway ceg00401
Class: Metabolism > Biosynthesis of other secondary metabolites
